A KEGG organism pathway
Organism: Escherichia coli O127:H6 E2348/69 (EPEC) (Prokaryotes > Bacteria > Enterobacteria > Escherichia) (part 2 of 2)
Projected from a reference pathway through KEGG orthologs, so not all of it need apply to this organism.

[Further reactions]
  4-Aminobutanoate <=> Succinate semialdehyde. 4-Aminobutanoate + 2-Oxoglutarate <=> Succinate semialdehyde + L-Glutamate (R01648, EC 2.6.1.19). Catalysed by 4-aminobutyrate aminotransferase / (S)-3-amino-2-methylpropionate transaminase / 5-aminovalerate transaminase: gabT.
  L-Glutamate <=> L-Glutamyl-tRNA(Glu). tRNA(Glu) + L-Glutamate + ATP <=> L-Glutamyl-tRNA(Glu) + Diphosphate + AMP (R05578, EC 6.1.1.17). Catalysed by glutamyl-tRNA synthetase: gltX (E2348C_2589).
  L-Glutamyl-tRNA(Glu) <=> (S)-4-Amino-5-oxopentanoate. L-Glutamyl-tRNA(Glu) + NADPH + H+ <=> (S)-4-Amino-5-oxopentanoate + tRNA(Glu) + NADP+ (R04109, EC 1.2.1.70). Catalysed by glutamyl-tRNA reductase: hemA (E2348C_1333).
  (S)-4-Amino-5-oxopentanoate <=> 5-Aminolevulinate. 5-Aminolevulinate <=> (S)-4-Amino-5-oxopentanoate (R02272, EC 5.4.3.8). Catalysed by glutamate-1-semialdehyde 2,1-aminomutase: hemL (E2348C_0161).
  5-Aminolevulinate <=> Porphobilinogen. 2 5-Aminolevulinate <=> Porphobilinogen + 2 H2O (R00036, EC 4.2.1.24). Catalysed by porphobilinogen synthase: hemB (E2348C_0309).
  Porphobilinogen <=> Hydroxymethylbilane. 4 Porphobilinogen + H2O <=> Hydroxymethylbilane + 4 Ammonia (R00084, EC 2.5.1.61). Catalysed by hydroxymethylbilane synthase: hemC (E2348C_4103).
  Hydroxymethylbilane <=> Uroporphyrinogen III. Hydroxymethylbilane <=> Uroporphyrinogen III + H2O (R03165, EC 4.2.1.75). Catalysed by uroporphyrinogen-III synthase: hemD (E2348C_4102).
  Uroporphyrinogen III <=> Precorrin 2. 2 S-Adenosyl-L-methionine + Uroporphyrinogen III <=> 2 S-Adenosyl-L-homocysteine + Precorrin 2 (R03194, EC 2.1.1.107). Catalysed by uroporphyrin-III C-methyltransferase / precorrin-2 dehydrogenase / sirohydrochlorin ferrochelatase: cysG (E2348C_3618); uroporphyrin-III C-methyltransferase: hemX (E2348C_4101).
  Precorrin 2 <=> Sirohydrochlorin. Precorrin 2 + NAD+ <=> Sirohydrochlorin + NADH + H+ (R03947, EC 1.3.1.76). Catalysed by uroporphyrin-III C-methyltransferase / precorrin-2 dehydrogenase / sirohydrochlorin ferrochelatase: cysG.
  Isocitrate <=> Glyoxylate. Isocitrate <=> Succinate + Glyoxylate (R00479, EC 4.1.3.1). Catalysed by isocitrate/methylisocitrate lyase: aceA.
  3-Phospho-D-glycerate <=> 3-Phosphonooxypyruvate. 3-Phospho-D-glycerate + NAD+ <=> 3-Phosphonooxypyruvate + NADH + H+ (R01513, EC 1.1.1.95). Catalysed by D-3-phosphoglycerate dehydrogenase / 2-oxoglutarate reductase: E2348C_3081, serA (E2348C_3164).
  Glycerone phosphate <=> Methylglyoxal. Glycerone phosphate <=> Methylglyoxal + Orthophosphate (R01016, EC 4.2.3.3). Catalysed by methylglyoxal synthase: mgsA (E2348C_0949).
  D-Ribose 5-phosphate <=> 5-Phospho-alpha-D-ribose 1-diphosphate. ATP + D-Ribose 5-phosphate <=> AMP + 5-Phospho-alpha-D-ribose 1-diphosphate (R01049, EC 2.7.6.1). Catalysed by ribose-phosphate pyrophosphokinase: prs (E2348C_1330).
  L-Serine <=> O-Acetyl-L-serine. L-Serine + Acetyl-CoA <=> O-Acetyl-L-serine + CoA (R00586, EC 2.3.1.30). Catalysed by serine O-acetyltransferase: cysE (E2348C_3856).
  Hydrogen sulfide + O-Acetyl-L-serine <=> Acetate + L-Cysteine. O-Acetyl-L-serine + Hydrogen sulfide <=> L-Cysteine + Acetate (R00897, EC 2.5.1.47). Catalysed by cysteine synthase: cysK (E2348C_2600).
  L-Serine <=> 5,10-Methylenetetrahydromethanopterin. L-Serine + 5,6,7,8-Tetrahydromethanopterin <=> 5,10-Methylenetetrahydromethanopterin + Glycine + H2O (R09099, EC 2.1.2.1). Catalysed by glycine hydroxymethyltransferase: glyA.
  2-Phospho-D-glycerate <=> 3-Phospho-D-glycerate (R01518, EC 5.4.2.11, 5.4.2.12). Catalysed by 2,3-bisphosphoglycerate-dependent phosphoglycerate mutase: gpmA (E2348C_0632); 2,3-bisphosphoglycerate-independent phosphoglycerate mutase: gpmM (E2348C_3861).
  alpha-D-Glucose 6-phosphate <=> beta-D-Fructose 6-phosphate (R02740, EC 5.3.1.9). Catalysed by glucose-6-phosphate isomerase: pgi.
  4-Hydroxybenzoate <=> Phenol. 4-Hydroxybenzoate <=> Phenol + CO2 (R01238, EC 4.1.1.61). Catalysed by vanillate/4-hydroxybenzoate decarboxylase subunit C: E2348C_3008; flavin prenyltransferase: ubiX (E2348C_2451), E2348C_3009; vanillate/4-hydroxybenzoate decarboxylase subunit D: E2348C_3007.
  Formate <=> CO2. Formate + NAD+ <=> H+ + CO2 + NADH (R00519, EC 1.17.1.9). Catalysed by formate dehydrogenase major subunit: fdoG (E2348C_4197); formate dehydrogenase iron-sulfur subunit: fdoH (E2348C_4196); formate dehydrogenase subunit gamma: fdoI (E2348C_4195).
  S-(Hydroxymethyl)glutathione <=> S-Formylglutathione. S-(Hydroxymethyl)glutathione + NAD+ <=> S-Formylglutathione + NADH + H+ (R06983, EC 1.1.1.284). Catalysed by S-(hydroxymethyl)glutathione dehydrogenase / alcohol dehydrogenase: frmA (E2348C_0303).
  S-Formylglutathione <=> Formate. S-Formylglutathione + H2O <=> Formate + Glutathione (R00527, EC 3.1.2.12). Catalysed by S-formylglutathione hydrolase: frmB (E2348C_0302), yeiG (E2348C_2300).
  D-Gluconic acid <=> 6-Phospho-D-gluconate. ATP + D-Gluconic acid <=> ADP + 6-Phospho-D-gluconate (R01737, EC 2.7.1.12). Catalysed by gluconokinase: gntK (E2348C_3682).
  D-Gluconic acid <=> 2-Keto-D-gluconic acid. D-Gluconic acid + NADP+ <=> 2-Keto-D-gluconic acid + NADPH + H+ (R01739, EC 1.1.1.215). Catalysed by glyoxylate/hydroxypyruvate/2-ketogluconate reductase: ghrB.
  2-Dehydro-3-deoxy-D-gluconate <=> (4S)-4,6-Dihydroxy-2,5-dioxohexanoate. 2-Dehydro-3-deoxy-D-gluconate + NAD+ <=> (4S)-4,6-Dihydroxy-2,5-dioxohexanoate + NADH + H+ (R01542, EC 1.1.1.127). Catalysed by 2-dehydro-3-deoxy-D-gluconate 5-dehydrogenase: kduD (E2348C_3113).
  L-Aspartate 4-semialdehyde <=> (2S,4S)-4-Hydroxy-2,3,4,5-tetrahydrodipicolinate. L-Aspartate 4-semialdehyde + Pyruvate <=> (2S,4S)-4-Hydroxy-2,3,4,5-tetrahydrodipicolinate + H2O (R10147, EC 4.3.3.7). Catalysed by 4-hydroxy-tetrahydrodipicolinate synthase: E2348C_0067, E2348C_0566, dapA (E2348C_2715).
  3-Hydroxypimeloyl-CoA <=> 3-Oxopimeloyl-CoA. 3-Hydroxypimeloyl-CoA + NAD+ <=> 3-Oxopimeloyl-CoA + NADH + H+ (R05305, EC 1.1.1.35). Catalysed by 3-hydroxyacyl-CoA dehydrogenase / enoyl-CoA hydratase / 3-hydroxybutyryl-CoA epimerase: fadJ; 3-hydroxyacyl-CoA dehydrogenase / enoyl-CoA hydratase / 3-hydroxybutyryl-CoA epimerase / enoyl-CoA isomerase: fadB.
  3-Oxopimeloyl-CoA <=> Glutaryl-CoA. 3-Oxopimeloyl-CoA + CoA <=> Glutaryl-CoA + Acetyl-CoA (R05586, EC 2.3.1.16). Catalysed by acetyl-CoA acyltransferase: fadI, fadA.
  Xanthine <=> Urate. Xanthine + NAD+ + H2O <=> Urate + NADH + H+ (R02103, EC 1.17.1.4). Catalysed by xanthine dehydrogenase molybdenum-binding subunit: xdhA (E2348C_3118); xanthine dehydrogenase FAD-binding subunit: xdhB (E2348C_3119); xanthine dehydrogenase iron-sulfur-binding subunit: xdhC (E2348C_3120).
  5-Hydroxyisourate <=> 5-Hydroxy-2-oxo-4-ureido-2,5-dihydro-1H-imidazole-5-carboxylate. 5-Hydroxyisourate + H2O <=> 5-Hydroxy-2-oxo-4-ureido-2,5-dihydro-1H-imidazole-5-carboxylate (R06601, EC 3.5.2.17). Catalysed by 5-hydroxyisourate hydrolase: yedX (E2348C_2081).
  (S)-Allantoin <=> Allantoate. (S)-Allantoin + H2O <=> Allantoate (R02425, EC 3.5.2.5). Catalysed by allantoinase: allB (E2348C_0445).
  Ammonia <=> L-Glutamine. ATP + L-Glutamate + Ammonia <=> ADP + Orthophosphate + L-Glutamine (R00253, EC 6.3.1.2). Catalysed by glutamine synthetase: glnA (E2348C_4176).
  (S)-Ureidoglycolate <=> Oxalureate. (S)-Ureidoglycolate + NAD+ <=> Oxalureate + NADH + H+ (R02935, EC 1.1.1.350). Catalysed by ureidoglycolate dehydrogenase (NAD+): allD (E2348C_0450).
  (S)-Ureidoglycolate <=> Oxalureate. (S)-Ureidoglycolate + NADP+ <=> Oxalureate + NADPH + H+ (R02936, EC 1.1.1.154). Catalysed by ureidoglycolate dehydrogenase (NAD+): allD.
  Allantoate <=> (S)-Ureidoglycine. Allantoate + H2O <=> (S)-Ureidoglycine + Ammonia + CO2 (R02423, EC 3.5.3.9). Catalysed by allantoate deiminase: allC (E2348C_0449).
  (S)-Ureidoglycine <=> (S)-Ureidoglycolate. (S)-Ureidoglycine + H2O <=> (S)-Ureidoglycolate + Ammonia (R05554, EC 3.5.3.26). Catalysed by (S)-ureidoglycine aminohydrolase: ylbA (E2348C_0448).
  Dimethyl sulfide <=> Dimethyl sulfoxide. Dimethyl sulfide + Menaquinone + H2O <=> Dimethyl sulfoxide + Menaquinol (R09501, EC 1.8.5.3). Catalysed by anaerobic dimethyl sulfoxide reductase subunit B: dmsB (E2348C_0891); anaerobic dimethyl sulfoxide reductase subunit C: dmsC (E2348C_0892).
  3'-Phosphoadenylyl sulfate <=> Adenylyl sulfate. 3'-Phosphoadenylyl sulfate + H2O <=> Adenylyl sulfate + Orthophosphate (R00508, EC 3.1.3.7). Catalysed by 3'(2'), 5'-bisphosphate nucleotidase: cysQ (E2348C_4545).
  O-Succinyl-L-homoserine + Hydrogen sulfide <=> L-Homocysteine + Succinate (R01288, EC 2.5.1.48). Catalysed by cystathionine gamma-synthase: metB (E2348C_4243).
  Thiosulfate <=> Sulfite. Thiosulfate + Cyanide ion <=> Sulfite + Thiocyanate (R01931, EC 2.8.1.1). Catalysed by thiosulfate/3-mercaptopyruvate sulfurtransferase: sseA (E2348C_2804); thiosulfate sulfurtransferase: glpE (E2348C_3669); thiosulfate sulfurtransferase: pspE (E2348C_1500).
  Thiosulfate <=> Hydrogen sulfide. Thiosulfate + Menaquinol <=> Sulfite + Hydrogen sulfide + Menaquinone (R10149, EC 1.8.5.5). Catalysed by thiosulfate reductase cytochrome b subunit: ydhU (E2348C_1755).
  Carbamoyl phosphate <=> Ammonia + CO2. ATP + Ammonia + HCO3- <=> ADP + Carbamoyl phosphate + H2O (R00150, EC 2.7.2.2). Catalysed by carbamate kinase: yahI (E2348C_0285), ybcF (E2348C_0454), yqeA (E2348C_3126), E2348C_4138.
  D-Glucose 1-phosphate <=> UDP-glucose. UTP + D-Glucose 1-phosphate <=> Diphosphate + UDP-glucose (R00289, EC 2.7.7.9). Catalysed by UTP--glucose-1-phosphate uridylyltransferase: galU (E2348C_1363), galF (E2348C_2183).
  UDP-glucose <=> UDP-glucuronate. UDP-glucose + H2O + 2 NAD+ <=> UDP-glucuronate + 2 NADH + 2 H+ (R00286, EC 1.1.1.22). Catalysed by UDPglucose 6-dehydrogenase: ugd (E2348C_2169).
  O-Phospho-L-serine <=> L-Serine. O-Phospho-L-serine + H2O <=> L-Serine + Orthophosphate (R00582, EC 3.1.3.3). Catalysed by phosphoserine phosphatase: serB (E2348C_4686).
  (R)-Lactate <=> Pyruvate. (R)-Lactate + NAD+ <=> Pyruvate + NADH + H+ (R00704, EC 1.1.1.28). Catalysed by D-lactate dehydrogenase (quinone): dld (E2348C_2280); D-lactate dehydrogenase: ldhA (E2348C_1542).
  Ethanol <=> Acetaldehyde. Ethanol + NADP+ <=> Acetaldehyde + NADPH + H+ (R00746, EC 1.1.1.2). Catalysed by alcohol/geraniol dehydrogenase (NADP+): yjgB (E2348C_4588).
  Ethanol <=> Acetaldehyde. Ethanol + NAD+ <=> Acetaldehyde + NADH + H+ (R00754, EC 1.1.1.1). Catalysed by S-(hydroxymethyl)glutathione dehydrogenase / alcohol dehydrogenase: frmA; alcohol dehydrogenase: eutG (E2348C_2687); acetaldehyde dehydrogenase / alcohol dehydrogenase: adhE; alcohol dehydrogenase, propanol-preferring: adhP (E2348C_1612); alcohol dehydrogenase: yiaY (E2348C_3839).
  D-Fructose 1-phosphate <=> Glycerone phosphate. D-Fructose 1-phosphate <=> Glycerone phosphate + D-Glyceraldehyde (R02568, EC 4.1.2.13). Catalysed by fructose-bisphosphate aldolase, class II: fbaA, E2348C_3922, E2348C_3923; fructose-bisphosphate aldolase, class I: fbaB.
  D-Glucose 1-phosphate <=> alpha-D-Glucose. D-Glucose 1-phosphate + H2O <=> alpha-D-Glucose + Orthophosphate (R00947, EC 3.1.3.10). Catalysed by glucose-1-phosphatase: agp (E2348C_1052); glucose-1-phosphatase: yihX (E2348C_4186).
  alpha-D-Glucose <=> beta-D-Glucose (R01602, EC 5.1.3.3). Catalysed by aldose 1-epimerase: galM (E2348C_0633), yphB (E2348C_2821), yihW (E2348C_4185).
  beta-D-Glucose <=> beta-D-Glucose 6-phosphate. ATP + beta-D-Glucose <=> ADP + beta-D-Glucose 6-phosphate (R01600, EC 2.7.1.2). Catalysed by glucokinase: glk (E2348C_2581).
  alpha-D-Glucose <=> alpha-D-Glucose 6-phosphate. ATP + alpha-D-Glucose <=> ADP + alpha-D-Glucose 6-phosphate (R01786, EC 2.7.1.2). Catalysed by glucokinase: glk.
  D-Glucose 1-phosphate <=> alpha-D-Glucose 6-phosphate (R00959, EC 5.4.2.2). Catalysed by phosphoglucomutase: pgm (E2348C_0580).
  Butanal <=> Butanoyl-CoA. Butanal + CoA + NAD+ <=> Butanoyl-CoA + NADH + H+ (R01172, EC 1.2.1.10). Catalysed by acetaldehyde dehydrogenase / alcohol dehydrogenase: adhE.
  Benzoyl phosphate <=> Benzoate. Benzoyl phosphate + H2O <=> Benzoate + Orthophosphate (R01421, EC 3.6.1.7). Catalysed by acylphosphatase: yccX (E2348C_0954).
  D-Glucuronate <=> D-Fructuronate (R01482, EC 5.3.1.12). Catalysed by glucuronate isomerase: uxaC.
  Pyridoxine <=> Pyridoxal. Pyridoxine + NADP+ <=> Pyridoxal + NADPH + H+ (R01708, EC 1.1.1.65). Catalysed by pyridoxine 4-dehydrogenase: ydbC (E2348C_1548).
  Pyridoxamine <=> Pyridoxal. Pyridoxamine + H2O + Oxygen <=> Pyridoxal + Ammonia + Hydrogen peroxide (R01710, EC 1.4.3.5). Catalysed by pyridoxamine 5'-phosphate oxidase: pdxH (E2348C_1725).
  Pyridoxine <=> Pyridoxal. Pyridoxine + Oxygen <=> Pyridoxal + Hydrogen peroxide (R01711, EC 1.4.3.5). Catalysed by pyridoxamine 5'-phosphate oxidase: pdxH.
  L-Homoserine <=> O-Phospho-L-homoserine. ATP + L-Homoserine <=> ADP + O-Phospho-L-homoserine (R01771, EC 2.7.1.39). Catalysed by homoserine kinase: thrB (E2348C_0003).
  O-Phospho-L-homoserine <=> L-Threonine. O-Phospho-L-homoserine + H2O <=> L-Threonine + Orthophosphate (R01466, EC 4.2.3.1). Catalysed by threonine synthase: thrC (E2348C_0004).
  L-Threonine <=> Glycine. L-Threonine <=> Glycine + Acetaldehyde (R00751, EC 4.1.2.48). Catalysed by threonine aldolase: ltaE (E2348C_0867).
  L-Homoserine <=> L-Aspartate 4-semialdehyde. L-Homoserine + NAD+ <=> L-Aspartate 4-semialdehyde + NADH + H+ (R01773, EC 1.1.1.3). Catalysed by bifunctional aspartokinase / homoserine dehydrogenase 1: thrA; bifunctional aspartokinase / homoserine dehydrogenase 2: metL.
  L-Homoserine <=> L-Aspartate 4-semialdehyde. L-Homoserine + NADP+ <=> L-Aspartate 4-semialdehyde + NADPH + H+ (R01775, EC 1.1.1.3). Catalysed by bifunctional aspartokinase / homoserine dehydrogenase 1: thrA; bifunctional aspartokinase / homoserine dehydrogenase 2: metL.
  L-Homoserine <=> O-Succinyl-L-homoserine. Succinyl-CoA + L-Homoserine <=> CoA + O-Succinyl-L-homoserine (R01777, EC 2.3.1.46). Catalysed by homoserine O-succinyltransferase/O-acetyltransferase: metA (E2348C_4316).
  Pectin <=> Pectate. Pectin + n H2O <=> n Methanol + Pectate (R02362, EC 3.1.1.11). Catalysed by pectinesterase: ybhC (E2348C_0649).
  L-Rhamnose <=> L-Rhamnulose (R02437, EC 5.3.1.14). Catalysed by L-rhamnose isomerase: rhaA (E2348C_4208).
  L-Rhamnulose <=> L-Rhamnulose 1-phosphate. ATP + L-Rhamnulose <=> ADP + L-Rhamnulose 1-phosphate (R03014, EC 2.7.1.5). Catalysed by rhamnulokinase: rhaB (E2348C_4209).
  L-Rhamnulose 1-phosphate <=> (S)-Lactaldehyde + Glycerone phosphate. L-Rhamnulose 1-phosphate <=> Glycerone phosphate + (S)-Lactaldehyde (R02263, EC 4.1.2.19). Catalysed by rhamnulose-1-phosphate aldolase: rhaD (E2348C_4207).
  (S)-Lactaldehyde <=> (S)-Lactate. (S)-Lactaldehyde + NAD+ + H2O <=> (S)-Lactate + NADH + H+ (R01446, EC 1.2.1.22). Catalysed by lactaldehyde dehydrogenase / glycolaldehyde dehydrogenase: aldA.
  (S)-Lactate <=> Pyruvate. (S)-Lactate + NAD+ <=> Pyruvate + NADH + H+ (R00703, EC 1.1.1.27). Catalysed by L-lactate dehydrogenase: E2348C_4376.
  L-Rhamnonate <=> 2-Dehydro-3-deoxy-L-rhamnonate. L-Rhamnonate <=> 2-Dehydro-3-deoxy-L-rhamnonate + H2O (R03774, EC 4.2.1.90). Catalysed by L-rhamnonate dehydratase: yfaW (E2348C_2391).
  2-Dehydro-3-deoxy-L-rhamnonate <=> (S)-Lactaldehyde. 2-Dehydro-3-deoxy-L-rhamnonate <=> (S)-Lactaldehyde + Pyruvate (R02261, EC 4.1.2.53). Catalysed by 2-dehydro-3-deoxy-L-rhamnonate aldolase: yfaU (E2348C_2389).
  D-Mannonate <=> D-Fructuronate. D-Mannonate + NAD+ <=> D-Fructuronate + NADH + H+ (R02454, EC 1.1.1.57). Catalysed by fructuronate reductase: ydfI (E2348C_1662), uxuB (E2348C_4629).
  Trimethylamine N-oxide <=> Trimethylamine. Trimethylamine + 2 Ferricytochrome c + H2O <=> Trimethylamine N-oxide + 2 Ferrocytochrome c + 2 H+ (R02560, EC 1.7.2.3). Catalysed by trimethylamine-N-oxide reductase (cytochrome c): torA (E2348C_1048); trimethylamine-N-oxide reductase (cytochrome c): torZ (E2348C_1997).
  N-Succinyl-LL-2,6-diaminoheptanedioate <=> LL-2,6-Diaminoheptanedioate. N-Succinyl-LL-2,6-diaminoheptanedioate + H2O <=> Succinate + LL-2,6-Diaminoheptanedioate (R02734, EC 3.5.1.18). Catalysed by succinyl-diaminopimelate desuccinylase: dapE (E2348C_2708).
  LL-2,6-Diaminoheptanedioate <=> meso-2,6-Diaminoheptanedioate (R02735, EC 5.1.1.7). Catalysed by diaminopimelate epimerase: dapF (E2348C_4109).
  meso-2,6-Diaminoheptanedioate <=> L-Lysine. meso-2,6-Diaminoheptanedioate <=> L-Lysine + CO2 (R00451, EC 4.1.1.20). Catalysed by diaminopimelate decarboxylase: lysA (E2348C_3108).
  Oxamate + Carbamoyl phosphate <=> Oxalureate. Carbamoyl phosphate + Oxamate <=> Orthophosphate + Oxalureate (R02937, EC 2.1.3.5). Catalysed by oxamate carbamoyltransferase subunit AllF: fdrA (E2348C_0451), E2348C_4141.
  L-Fucose <=> L-Fuculose (R03163, EC 5.3.1.25, 5.3.1.3). Catalysed by L-fucose/D-arabinose isomerase: fucI (E2348C_3069).
  L-Fuculose <=> L-Fuculose 1-phosphate. ATP + L-Fuculose <=> ADP + L-Fuculose 1-phosphate (R03241, EC 2.7.1.51). Catalysed by L-fuculokinase: fucK (E2348C_3070).
  L-Fuculose 1-phosphate <=> (S)-Lactaldehyde + Glycerone phosphate. L-Fuculose 1-phosphate <=> Glycerone phosphate + (S)-Lactaldehyde (R02262, EC 4.1.2.17). Catalysed by L-fuculose-phosphate aldolase: fucA (E2348C_3067).
  D-Fructose <=> D-Fructose 1-phosphate. Protein N(pi)-phospho-L-histidine + D-Fructose <=> Protein histidine + D-Fructose 1-phosphate (R03232, EC 2.7.1.202). Catalysed by fructose PTS system EIIA component: E2348C_3926; fructose PTS system EIIB component: E2348C_3925; fructose PTS system EIIBC or EIIC component: fruA (E2348C_2313), E2348C_3924.
  D-Allose <=> D-Allose 6-phosphate. ATP + D-Allose <=> ADP + D-Allose 6-phosphate (R03576, EC 2.7.1.55). Catalysed by allose kinase: alsK (E2348C_4413).
  D-Allose 6-phosphate <=> D-Allulose 6-phosphate (R09030, EC 5.3.1.6). Catalysed by ribose 5-phosphate isomerase B: rpiB.
  D-Allulose 6-phosphate <=> D-Fructose 6-phosphate (R09031, EC 5.1.3.-). Catalysed by D-allulose-6-phosphate 3-epimerase: alsE (E2348C_4414).
  Geraniol <=> Geranial. Geraniol + NADP+ <=> Geranial + NADPH + H+ (R03581, EC 1.1.1.183). Catalysed by alcohol/geraniol dehydrogenase (NADP+): yjgB.
  7-Methyl-3-oxo-6-octenoyl-CoA <=> 5-Methylhex-4-enoyl-CoA + Acetyl-CoA. 7-Methyl-3-oxo-6-octenoyl-CoA + CoA <=> 5-Methylhex-4-enoyl-CoA + Acetyl-CoA (R08091, EC 2.3.1.16). Catalysed by acetyl-CoA acyltransferase: fadI, fadA.
  (2E)-5-Methylhexa-2,4-dienoyl-CoA <=> 3-Hydroxy-5-methylhex-4-enoyl-CoA. (2E)-5-Methylhexa-2,4-dienoyl-CoA + H2O <=> 3-Hydroxy-5-methylhex-4-enoyl-CoA (R08093, EC 4.2.1.17). Catalysed by 3-hydroxyacyl-CoA dehydrogenase / enoyl-CoA hydratase / 3-hydroxybutyryl-CoA epimerase: fadJ; 3-hydroxyacyl-CoA dehydrogenase / enoyl-CoA hydratase / 3-hydroxybutyryl-CoA epimerase / enoyl-CoA isomerase: fadB.
  3-Hydroxy-5-methylhex-4-enoyl-CoA <=> 5-Methyl-3-oxo-4-hexenoyl-CoA. 3-Hydroxy-5-methylhex-4-enoyl-CoA + NAD+ <=> 5-Methyl-3-oxo-4-hexenoyl-CoA + NADH + H+ (R08094, EC 1.1.1.35). Catalysed by 3-hydroxyacyl-CoA dehydrogenase / enoyl-CoA hydratase / 3-hydroxybutyryl-CoA epimerase: fadJ; 3-hydroxyacyl-CoA dehydrogenase / enoyl-CoA hydratase / 3-hydroxybutyryl-CoA epimerase / enoyl-CoA isomerase: fadB.
  5-Methyl-3-oxo-4-hexenoyl-CoA <=> 3-Methylcrotonyl-CoA. 5-Methyl-3-oxo-4-hexenoyl-CoA + CoA <=> 3-Methylcrotonyl-CoA + Acetyl-CoA (R08095, EC 2.3.1.16). Catalysed by acetyl-CoA acyltransferase: fadI, fadA.
  O-Phospho-L-serine <=> 3-Phosphonooxypyruvate. O-Phospho-L-serine + 2-Oxoglutarate <=> 3-Phosphonooxypyruvate + L-Glutamate (R04173, EC 2.6.1.52). Catalysed by phosphoserine aminotransferase: serC (E2348C_0900).
  2,3,4,5-Tetrahydrodipicolinate <=> (2S,4S)-4-Hydroxy-2,3,4,5-tetrahydrodipicolinate. 2,3,4,5-Tetrahydrodipicolinate + NAD+ + H2O <=> (2S,4S)-4-Hydroxy-2,3,4,5-tetrahydrodipicolinate + NADH + H+ (R04198, EC 1.17.1.8). Catalysed by 4-hydroxy-tetrahydrodipicolinate reductase: dapB (E2348C_0031).
  2,3,4,5-Tetrahydrodipicolinate <=> (2S,4S)-4-Hydroxy-2,3,4,5-tetrahydrodipicolinate. 2,3,4,5-Tetrahydrodipicolinate + NADP+ + H2O <=> (2S,4S)-4-Hydroxy-2,3,4,5-tetrahydrodipicolinate + NADPH + H+ (R04199, EC 1.17.1.8). Catalysed by 4-hydroxy-tetrahydrodipicolinate reductase: dapB.
  Protoanemonin <=> cis-Acetylacrylate. Protoanemonin + H2O <=> cis-Acetylacrylate (R05510, EC 3.1.1.45). Catalysed by carboxymethylenebutenolidase: yghX (E2348C_3286), ysgA (E2348C_4144).
  2,3,4,5-Tetrahydrodipicolinate <=> N-Succinyl-2-L-amino-6-oxoheptanedioate. Succinyl-CoA + 2,3,4,5-Tetrahydrodipicolinate + H2O <=> CoA + N-Succinyl-2-L-amino-6-oxoheptanedioate (R04365, EC 2.3.1.117). Catalysed by 2,3,4,5-tetrahydropyridine-2,6-dicarboxylate N-succinyltransferase: dapD (E2348C_0171).
  N-Succinyl-LL-2,6-diaminoheptanedioate <=> N-Succinyl-2-L-amino-6-oxoheptanedioate. N-Succinyl-LL-2,6-diaminoheptanedioate + 2-Oxoglutarate <=> N-Succinyl-2-L-amino-6-oxoheptanedioate + L-Glutamate (R04475, EC 2.6.1.17). Catalysed by acetylornithine/N-succinyldiaminopimelate aminotransferase: argD (E2348C_3609).
  cis-4-Carboxymethylenebut-2-en-4-olide <=> 2-Maleylacetate. cis-4-Carboxymethylenebut-2-en-4-olide + H2O <=> 2-Maleylacetate (R03893, EC 3.1.1.45). Catalysed by carboxymethylenebutenolidase: yghX, ysgA.
  trans-3-Chloro-2-propene-1-ol <=> trans-3-Chloroallyl aldehyde. trans-3-Chloro-2-propene-1-ol + NAD+ <=> trans-3-Chloroallyl aldehyde + NADH + H+ (R05233, EC 1.1.1.1). Catalysed by S-(hydroxymethyl)glutathione dehydrogenase / alcohol dehydrogenase: frmA; acetaldehyde dehydrogenase / alcohol dehydrogenase: adhE; alcohol dehydrogenase, propanol-preferring: adhP; alcohol dehydrogenase: yiaY.
  cis-3-Chloro-2-propene-1-ol <=> cis-3-Chloroallyl aldehyde. cis-3-Chloro-2-propene-1-ol + NAD+ <=> cis-3-Chloroallyl aldehyde + NADH + H+ (R05234, EC 1.1.1.1). Catalysed by S-(hydroxymethyl)glutathione dehydrogenase / alcohol dehydrogenase: frmA; acetaldehyde dehydrogenase / alcohol dehydrogenase: adhE; alcohol dehydrogenase, propanol-preferring: adhP; alcohol dehydrogenase: yiaY.
  Benzoylacetyl-CoA <=> Benzoyl-CoA. Benzoylacetyl-CoA + CoA <=> Benzoyl-CoA + Acetyl-CoA (R05506, EC 2.3.1.16). Catalysed by acetyl-CoA acyltransferase: fadI, fadA.
  Lactoyl-CoA <=> (S)-Lactate. Lactoyl-CoA + Acetate <=> (S)-Lactate + Acetyl-CoA (R05508, EC 2.8.3.1). Catalysed by propionate CoA-transferase: E2348C_4531.
  cis-2-Chloro-4-carboxymethylenebut-2-en-1,4-olide <=> 2-Chloromaleylacetate. cis-2-Chloro-4-carboxymethylenebut-2-en-1,4-olide + H2O <=> 2-Chloromaleylacetate (R05511, EC 3.1.1.45). Catalysed by carboxymethylenebutenolidase: yghX, ysgA.
  trans-4-Carboxymethylenebut-2-en-4-olide <=> 2-Maleylacetate. trans-4-Carboxymethylenebut-2-en-4-olide + H2O <=> 2-Maleylacetate (R06838, EC 3.1.1.45). Catalysed by carboxymethylenebutenolidase: yghX, ysgA.
  Biuret <=> Urea-1-carboxylate. Biuret + H2O <=> Urea-1-carboxylate + Ammonia (R05563, EC 3.5.1.84). Catalysed by biuret amidohydrolase: E2348C_4143.
  D-Mannonate <=> 2-Dehydro-3-deoxy-D-gluconate. D-Mannonate <=> 2-Dehydro-3-deoxy-D-gluconate + H2O (R05606, EC 4.2.1.8). Catalysed by mannonate dehydratase: uxuA (E2348C_4628); mannonate dehydratase: rspA (E2348C_1665), E2348C_4273.
  2,5-Dichloro-carboxymethylenebut-2-en-4-olide <=> 2,5-Dichloro-4-oxohex-2-enedioate. 2,5-Dichloro-carboxymethylenebut-2-en-4-olide + H2O <=> 2,5-Dichloro-4-oxohex-2-enedioate (R06835, EC 3.1.1.45). Catalysed by carboxymethylenebutenolidase: yghX, ysgA.
  1-Hydroxymethylnaphthalene <=> 1-Naphthaldehyde. 1-Hydroxymethylnaphthalene + NAD+ <=> 1-Naphthaldehyde + NADH + H+ (R06917, EC 1.1.1.1). Catalysed by S-(hydroxymethyl)glutathione dehydrogenase / alcohol dehydrogenase: frmA; acetaldehyde dehydrogenase / alcohol dehydrogenase: adhE; alcohol dehydrogenase, propanol-preferring: adhP; alcohol dehydrogenase: yiaY.
  (2-Naphthyl)methanol <=> 2-Naphthaldehyde. (2-Naphthyl)methanol + NAD+ <=> 2-Naphthaldehyde + NADH + H+ (R06927, EC 1.1.1.1). Catalysed by S-(hydroxymethyl)glutathione dehydrogenase / alcohol dehydrogenase: frmA; acetaldehyde dehydrogenase / alcohol dehydrogenase: adhE; alcohol dehydrogenase, propanol-preferring: adhP; alcohol dehydrogenase: yiaY.
  3-Hydroxy-5-oxohexanoate <=> 3-Hydroxy-5-oxohexanoyl-CoA. 3-Hydroxy-5-oxohexanoate + Acetyl-CoA <=> 3-Hydroxy-5-oxohexanoyl-CoA + Acetate (R07832, EC 2.8.3.8). Catalysed by acetate CoA/acetoacetate CoA-transferase alpha subunit: atoD (E2348C_2366); acetate CoA/acetoacetate CoA-transferase beta subunit: atoA (E2348C_2367); acetate CoA-transferase: ydiF (E2348C_1779).
  Trinitrotoluene <=> 4-Hydroxylamino-2,6-dinitrotoluene. Trinitrotoluene + 2 NADPH + 2 H+ <=> 4-Hydroxylamino-2,6-dinitrotoluene + 2 NADP+ + H2O (R08014, EC 1.-.-.-). Catalysed by nitroreductase: nfsA (E2348C_0848); nitroreductase / dihydropteridine reductase: nfsB (E2348C_0478); N-ethylmaleimide reductase: nemA (E2348C_1737).
  2,4-Diamino-6-nitrotoluene <=> 2,4-Diamino-6-hydroxylaminotoluene (R08034, EC 1.12.99.6). Catalysed by hydrogenase large subunit: hyaB (E2348C_0958), hybC (E2348C_3281); hydrogenase small subunit: hyaA (E2348C_0957), hybO (E2348C_3284).
  Trinitrotoluene <=> 4-Hydroxylamino-2,6-dinitrotoluene. Trinitrotoluene + 2 NADH + 2 H+ <=> 4-Hydroxylamino-2,6-dinitrotoluene + 2 NAD+ + H2O (R08017, EC 1.-.-.-). Catalysed by nitroreductase: nfsA; nitroreductase / dihydropteridine reductase: nfsB; N-ethylmaleimide reductase: nemA.
  Trinitrotoluene <=> 2-Hydroxylamino-4,6-dinitrotoluene. Trinitrotoluene + 2 NADH + 2 H+ <=> 2-Hydroxylamino-4,6-dinitrotoluene + 2 NAD+ + H2O (R08042, EC 1.-.-.-). Catalysed by nitroreductase: nfsA; nitroreductase / dihydropteridine reductase: nfsB; N-ethylmaleimide reductase: nemA.
  Nerol <=> cis-Citral. Nerol + NADP+ <=> cis-Citral + NADPH + H+ (R08083, EC 1.1.1.183). Catalysed by alcohol/geraniol dehydrogenase (NADP+): yjgB.
  5-Fluoromuconolactone <=> 2-Maleylacetate. 5-Fluoromuconolactone + H2O <=> 2-Maleylacetate + Hydrofluoric acid (R08120, EC 3.1.1.45). Catalysed by carboxymethylenebutenolidase: yghX, ysgA.
  4-Fluoromuconolactone <=> 2-Maleylacetate. 4-Fluoromuconolactone + H2O <=> 2-Maleylacetate + Hydrofluoric acid (R08121, EC 3.1.1.45). Catalysed by carboxymethylenebutenolidase: yghX, ysgA.
  2,3,5-Trichlorodienelactone <=> 2,3,5-Trichloromaleylacetate. 2,3,5-Trichlorodienelactone + H2O <=> 2,3,5-Trichloromaleylacetate (R09136, EC 3.1.1.45). Catalysed by carboxymethylenebutenolidase: yghX, ysgA.
  3-Chloro-2-methyldienelactone <=> 3-Chloro-2-methylmaleylacetate. 3-Chloro-2-methyldienelactone + H2O <=> 3-Chloro-2-methylmaleylacetate (R09220, EC 3.1.1.45). Catalysed by carboxymethylenebutenolidase: yghX, ysgA.
  2-Chloro-5-methyl-cis-dienelactone <=> 2-Chloro-5-methylmaleylacetate. 2-Chloro-5-methyl-cis-dienelactone + H2O <=> 2-Chloro-5-methylmaleylacetate (R09222, EC 3.1.1.45). Catalysed by carboxymethylenebutenolidase: yghX, ysgA.
  (R)-Lactate <=> Methylglyoxal. (R)-Lactate <=> Methylglyoxal + H2O (R09796, EC 4.2.1.130). Catalysed by D-lactate dehydratase / protein deglycase: hchA (E2348C_2078).
  Methanesulfonic acid <=> Sulfite. Methanesulfonic acid + Reduced FMN + Oxygen <=> FMN + Sulfite + H2O + Formaldehyde (R10206, EC 1.14.14.34, 1.14.14.5). Catalysed by FMN reductase: ssuE (E2348C_0930); alkanesulfonate monooxygenase: ssuD (E2348C_0928).
  3,24-Dioxocholest-4-en-26-oyl-CoA <=> 3-Oxochol-4-en-24-oyl-CoA. 3,24-Dioxocholest-4-en-26-oyl-CoA + CoA <=> 3-Oxochol-4-en-24-oyl-CoA + Propanoyl-CoA (R13467, EC 2.3.1.16). Catalysed by acetyl-CoA acyltransferase: fadI, fadA.
  3,22-Dioxochol-4-en-24-oyl-CoA <=> 3-Oxopregnene-20-carboxyl-CoA. 3,22-Dioxochol-4-en-24-oyl-CoA + CoA <=> 3-Oxopregnene-20-carboxyl-CoA + Acetyl-CoA (R13471, EC 2.3.1.16). Catalysed by acetyl-CoA acyltransferase: fadI, fadA.
  3-[(3aS,4S,5R,7aS)-5-Hydroxy-7a-methyl-1-oxooctahydro-1H-inden-4-yl]-3-oxopropanoyl-CoA <=> (3aS,4S,5R,7aS)-5-Hydroxy-7a-methyl-1-oxooctahydro-1H-indene-4-carboxyl-CoA + Acetyl-CoA. 3-[(3aS,4S,5R,7aS)-5-Hydroxy-7a-methyl-1-oxooctahydro-1H-inden-4-yl]-3-oxopropanoyl-CoA + CoA <=> (3aS,4S,5R,7aS)-5-Hydroxy-7a-methyl-1-oxooctahydro-1H-indene-4-carboxyl-CoA + Acetyl-CoA (R13479, EC 2.3.1.16). Catalysed by acetyl-CoA acyltransferase: fadI, fadA.
  9-Carboxy-6-methyl-3,7-dioxononanoyl-CoA <=> 7-Carboxy-4-methyl-5-oxoheptanoyl-CoA. 9-Carboxy-6-methyl-3,7-dioxononanoyl-CoA + CoA <=> 7-Carboxy-4-methyl-5-oxoheptanoyl-CoA + Acetyl-CoA (R13483, EC 2.3.1.16). Catalysed by acetyl-CoA acyltransferase: fadI, fadA.
  Triuret <=> 1-Carboxybiuret. Triuret + H2O <=> 1-Carboxybiuret + Ammonia (R13636, EC 3.5.2.-). Catalysed by triuret hydrolase: E2348C_4143.

[Other genes on the map]
  kduI (E2348C_3114): predicted 5-keto 4-deoxyuronate isomerase [K01815; EC 5.3.1.17]
  fucU (E2348C_3071): L-fucose mutarotase [K02431; EC 5.1.3.29]
  torC (E2348C_1047): trimethylamine N-oxide (TMAO) reductase I, cytochrome c-type subunit [K03532]
  torD (E2348C_1049): chaperone involved in maturation of TorA subunit of trimethylamine N-oxide reductase system I [K03533]
  fdx (E2348C_2808): [2Fe-2S] ferredoxin [K04755]
  torY (E2348C_1998): TMAO reductase III (TorYZ), cytochrome c-type subunit [K07821]

The pathway described above: Microbial metabolism in diverse environments - Escherichia coli O127:H6 E2348/69 (EPEC)
KEGG pathway ecg01120

[Modules complete in this genome]
  Pentose phosphate pathway (Pentose phosphate cycle) (M00004)
  Pentose phosphate pathway, oxidative phase, glucose-6P => ribulose-5P (M00006)
  Pentose phosphate pathway, non-oxidative phase, fructose-6P => ribose-5P (M00007)
  Entner-Doudoroff pathway, glucose-6P => glyceraldehyde-3P + pyruvate (M00008)
  Assimilatory sulfate reduction, sulfate => H2S (M00176)
  Ascorbate degradation, ascorbate => D-xylulose-5P (M00550)
  Dissimilatory nitrate reduction, nitrate => ammonia (M00530)
  Galacturonate degradation, bacteria, galacturonate => pyruvate + glyceraldehyde-3P (M00631)
  Phosphate acetyltransferase-acetate kinase pathway, acetyl-CoA => acetate (M00579)
  CAM (Crassulacean acid metabolism), dark (M00168)
  Lysine degradation, bacteria, L-lysine => succinate (M00956)
  Methylcitrate cycle (M00982)
